Cysteine and methionine metabolism in Lactobacillus amylovorus (strain GRL 1118)
Subsystem of Path2Models BMID000000142174, a genome-scale metabolic model of Lactobacillus amylovorus (strain GRL 1118). It holds 17 reactions and 14 genes.
The model assigns no subsystems; reactions are grouped by the KEGG pathway of their KEGG reaction, so a group may be only a fragment of its pathway. Arrows are two-way because the pipeline did not curate directions.

- ATP + L-aspartate(1-) <-> 4-phosphonato-L-aspartic acid(2-) + ADP in the intracellular. ATP:L-aspartate 4-phosphotransferase (EC 2.7.2.4), encoded by LAB52_RS04350.
- H(+) + 4-phosphonato-L-aspartic acid(2-) + NADPH <-> L-aspartate 4-semialdehyde + NADP(+) + phosphate in the intracellular. L-Aspartate-4-semialdehyde:NADP+ oxidoreductase (phosphorylating) (EC 1.2.1.11), encoded by LAB52_RS04385.
- adenine + 5-S-methyl-5-thio-alpha-D-ribofuranose <-> 5'-S-methyl-5'-thioadenosine + H2O in the intracellular. Methylthioadenosine methylthioribohydrolase (EC 3.2.2.16, 3.2.2.9), encoded by LAB52_RS04195.
- H2O + L-cystathionine dizwitterion <-> homocysteine zwitterion + NH4(+) + pyruvate in the intracellular. L-cystathionine L-homocysteine-lyase (deaminating; pyruvate-forming) (EC 4.4.1.8), encoded by LAB52_RS03845.
- H(+) + S-adenosyl-L-homocysteine + L-methionine zwitterion <-> homocysteine zwitterion + S-adenosyl-L-methionine in the intracellular. S-Adenosyl-L-methionine:L-homocysteine S-methyltransferase (EC 2.1.1.-, 2.1.1.10), encoded by mmuM or mmuM.
- H2O + ATP + L-methionine zwitterion <-> diphosphate(3-) + S-adenosyl-L-methionine + phosphate in the intracellular. ATP:L-methionine S-adenosyltransferase (EC 2.5.1.6), encoded by metK.
- homocysteine zwitterion + (S)-4,5-dihydroxypentane-2,3-dione <-> S-(5-deoxy-D-ribos-5-yl)-L-homocysteine zwitterion in the intracellular. S-(5-deoxy-D-ribos-5-yl)-L-homocysteine homocysteine-lyase [(4S)-4,5-dihydroxypentan-2,3-dione-forming] (EC 4.4.1.21), encoded by LAB52_RS05300.
- adenine + S-(5-deoxy-D-ribos-5-yl)-L-homocysteine zwitterion <-> S-adenosyl-L-homocysteine + H2O in the intracellular. S-Adenosyl-L-homocysteine homocysteinylribohydrolase (EC 3.2.2.9), encoded by LAB52_RS04195.
- L-methionine zwitterion + (6S)-5,6,7,8-tetrahydrofolate <-> homocysteine zwitterion + 5-methyltetrahydrofolate(2-) in the intracellular. 5-Methyltetrahydrofolate:L-homocysteine S-methyltransferase (EC 2.1.1.13, 2.1.1.14), encoded by mmuM or mmuM.
- homocysteine zwitterion + betaine <-> N,N-dimethylglycine zwitterion + L-methionine zwitterion in the intracellular. Trimethylaminoacetate:L-homosysteine S-methyltransferase (EC 2.1.1.5), encoded by mmuM or mmuM.
- homocysteine zwitterion + 5-methyltetrahydropteroyltri-L-glutamate(4-) <-> tetrahydropteroyltri-L-glutamate(4-) + L-methionine zwitterion in the intracellular. 5-Methyltetrahydropteroyltri-L-glutamate:L-homocysteine S-methyltransferase (EC 2.1.1.14), encoded by mmuM or mmuM.
- H2O + L-cystine zwitterion <-> NH4(+) + pyruvate + 3-disulfanyl-L-alanine zwitterion in the intracellular. L-Cystine L-Cysteine-lyase (deaminating) (EC 4.4.1.1, 4.4.1.8), encoded by LAB52_RS03845.
- H2O + L-cysteine zwitterion <-> H(+) + NH4(+) + pyruvate + hydrogen sulfide in the intracellular. L-Cysteine hydrogen-sulfide-lyase (deaminating; pyruvate-forming) (EC 4.1.99.1, 4.4.1.1, 4.4.1.8), encoded by LAB52_RS03845.
- acetate + L-cysteine zwitterion <-> O-acetyl-L-serine zwitterion + hydrogen sulfide in the intracellular. O3-acetyl-L-serine:hydrogen-sulfide 2-amino-2-carboxyethyltransferase (EC 2.5.1.47, 2.5.1.49, 2.5.1.65, 4.2.99.8), encoded by cysK.
- 2-aminoacrylic acid + H2O <-> L-serine in the intracellular. L-Serine hydro-lyase (EC 4.3.1.17), encoded by LAB52_RS06975 or sdaAA.
- H(+) + NADH(2-) + 3-mercaptopyruvate <-> NAD(+) + 3-Mercaptolactate in the intracellular. 3-Mercaptolactate:NAD+ oxidoreductase (EC 1.1.1.27), encoded by LAB52_RS01305 or LAB52_RS04615 or LAB52_RS07515.
- CoA + O-succinyl-L-homoserinate(1-) <-> L-homoserine zwitterion + succinyl-CoA(5-) in the intracellular. Succinyl-CoA:L-homoserine O-succinyltransferase (EC 2.3.1.46), encoded by LAB52_RS06265.